Pathway: Homologous recombination - Alteromonas sp. D210916BOD_24
KEGG pathway altd03440
Organism: Alteromonas sp. D210916BOD_24 (Prokaryotes > Bacteria > other Gammaproteobacteria > Alteromonas)
The steps and any description are KEGG's general ones. This genome's genes are matched to them by orthology.
Only part of this genome's gene assignments is listed here.
Class: Genetic Information Processing > Replication and repair

[Genes]
- pnp (D210916_13800): polyribonucleotide nucleotidyltransferase [K00962; EC 2.7.7.8]
- ruvC (D210916_20580): crossover junction endodeoxyribonuclease RuvC [K01159; EC 3.1.21.10]
- dnaB (D210916_29540): replicative DNA helicase [K02314; EC 5.6.2.3]
- dnaG (D210916_03480): DNA primase [K02316; EC 2.7.7.101]
- polA (D210916_32860): DNA polymerase I [K02335; EC 2.7.7.7]
- dnaE (D210916_23600): DNA polymerase III subunit alpha [K02337; EC 2.7.7.7]
- dnaN (D210916_32740): DNA polymerase III subunit beta [K02338; EC 2.7.7.7]
- D210916_27010: 3'-5' exonuclease [K02342; EC 2.7.7.7]
- ssb (D210916_34790): single-strand DNA-binding protein [K03111]
- sbcD (D210916_05240): DNA repair protein SbcD/Mre11 [K03547]
- ruvB (D210916_20560): holliday junction DNA helicase RuvB [K03551; EC 5.6.2.4]
- recA (D210916_05830): recombination protein RecA [K03553]
- recX (D210916_22370): regulatory protein [K03565]
- recD (D210916_12130): exodeoxyribonuclease V alpha subunit [K03581; EC 3.1.11.5]
- recB (D210916_12120): exodeoxyribonuclease V beta subunit [K03582; EC 3.1.11.5]
- D210916_12110: hypothetical protein [K03583; EC 3.1.11.5]
- recO (D210916_04000): DNA repair protein RecO (recombination protein O) [K03584]
- recF (D210916_32750): DNA replication and repair protein RecF [K03629]
- recN (D210916_19700): DNA repair protein RecN (Recombination protein N) [K03631]
- recQ (D210916_34260): ATP-dependent DNA helicase RecQ [K03654; EC 5.6.2.4]
- recG (D210916_33810): ATP-dependent DNA helicase RecG [K03655; EC 5.6.2.4]
- priA (D210916_28300): primosomal protein N' (replication factor Y) (superfamily II helicase) [K04066; EC 5.6.2.4]
- recJ (D210916_03980): single-stranded-DNA-specific exonuclease [K07462; EC 3.1.-.-]
